iXL608_Methylocystis bryophila (xinlia/GEM_iXL608): Nucleotides
Organism: Methylocystis bryophila
3 reactions and 4 genes.
The model file names no subsystems; reactions are grouped by the subsystem or pathway that their identifiers have in BiGG, VMH, KEGG or MetaCyc, so a group may be only a fragment of its pathway.

1. 3'-Phospho-5'-adenylyl sulfate 3'-phosphohydrolase (BPNT2), EC 3.1.3.7
   H2O + 3'-Phosphoadenylyl sulfate -> Adenosine 5'-phosphosulfate + Phosphate  (cytosol)
   Genes: DSM21852_09520
   KEGG R00508; MetaNetX MNXR96322

2. Nucleoside-diphosphate kinase (ATP dIDP) (NDPK10), EC 2.7.4.6
   DIDP; 2'-deoxyinosine-5'-diphosphate(3-) + ATP <-> DITP(4-) + ADP  (cytosol)
   Genes: DSM21852_39000
   Rhea 30939, 30940; KEGG R03530; MetaNetX MNXR101934

3. Sulfate adenylyltransferase (SADT), EC 2.7.7.4
   Sulfate + ATP + H+ -> Adenosine 5'-phosphosulfate + Diphosphate  (cytosol)
   Genes: DSM21852_23460 or DSM21852_23470
   Rhea 18133, 18134; KEGG R00529; MetaNetX MNXR104240

Genes: DSM21852_09520, DSM21852_39000, DSM21852_23460, DSM21852_23470